Central Metabolism in Anaerococcus tetradius ATCC 35098
Subsystem of EMBL GEMs Anaerococcus tetradius ATCC 35098, a genome-scale metabolic model of Anaerococcus tetradius ATCC 35098. It holds 4 reactions and 3 genes.
The model file names no subsystems; reactions are grouped by the subsystem or pathway that their identifiers have in BiGG, VMH, KEGG or MetaCyc, so a group may be only a fragment of its pathway.

1. Isobutyryl-CoA mutase (IBTMr), EC 5.4.99.13
   Butanoyl-CoA ⇌ Isobutyryl-CoA  (cytosol)

2. Inositol 2-dehydrogenase (INS2D), EC 1.1.1.18
   Myo-Inositol + NAD+ → H+ + NADH + 2-Inosose  (cytosol)
   Genes: WP_004836693.1

3. 3-oxoacid CoA-transferase (Succinyl-CoA: acetoacetate) (OCOAT1), EC 2.8.3.5
   Acetoacetate + Succinyl-CoA → Acetoacetyl-CoA + Succinate  (cytosol)
   Genes: WP_040349443.1

4. Pyruvate,phosphate dikinase. (PPDK), EC 2.7.9.1
   ATP + Phosphate + Pyruvate → AMP + H+ + Phosphoenolpyruvate + Diphosphate  (cytosol)
   Genes: WP_004836385.1

Genes: WP_004836693.1, WP_040349443.1, WP_004836385.1